2104.464 (emmamglass/PATHGENN): genome-scale metabolic model of Mycoplasmoides pneumoniae
File 2104.464.sbml in the GitHub repository emmamglass/PATHGENN.

The model has 465 reactions, 537 metabolites and 146 genes. Metabolites by compartment: cytosol 486, extracellular 51.
The model file names no subsystems; reactions are grouped by the subsystem or pathway that their identifiers have in BiGG, VMH, KEGG or MetaCyc, so a group may be only a fragment of its pathway.

Subsystems (reactions, genes):
- Reactions with no subsystem: 63, 20
- Exchange and demand reactions: 52, 0
- Transport: 46, 0
- Pyrimidine metabolism: 45, 18
- Purine metabolism: 41, 20
- Glycolysis / Gluconeogenesis: 19, 16
- One carbon pool by folate: 10, 6
- Nicotinate and nicotinamide metabolism: 10, 8
- Drug metabolism - other enzymes: 8, 5
- Arginine and proline metabolism: 7, 6
- Fructose and mannose metabolism: 7, 9
- Fatty acid elongation: 7, 1
- Glycine, serine and threonine metabolism: 6, 5
- Galactose metabolism: 6, 3
- Pentose phosphate pathway: 6, 5
- Phenylalanine metabolism: 6, 5
- Pantothenate and CoA biosynthesis: 6, 1
- Cysteine and methionine metabolism: 5, 3
- Methane metabolism: 5, 6
- Glycerolipid metabolism: 5, 3
- Glycerophospholipid metabolism: 5, 5
- Pentose and glucuronate interconversions: 4, 4
- Lysine biosynthesis: 4, 1
- Selenocompound metabolism: 3, 6
- Citrate cycle (TCA cycle): 3, 1
- Glutathione metabolism: 3, 2
- Drug metabolism - cytochrome P450: 3, 1
- Porphyrin and chlorophyll metabolism: 3, 2
- Pyruvate metabolism: 3, 3
- Riboflavin metabolism: 3, 5
- Thiamine metabolism: 3, 3
- Propanoate metabolism: 3, 3
- Valine, leucine and isoleucine degradation: 3, 1
- Chloroalkane and chloroalkene degradation: 2, 2
- Sulfur metabolism: 2, 2
- Ubiquinone and other terpenoid-quinone biosynthesis: 2, 2
- Phenylalanine, tyrosine and tryptophan biosynthesis: 2, 2
- Carbon fixation in photosynthetic organisms: 2, 2
- Naphthalene degradation: 2, 1
- Fatty Acid Degradation: 2, 2
- Tyrosine metabolism: 2, 1
- Aminoacyl-tRNA biosynthesis: 2, 3
- Glyoxylate and dicarboxylate metabolism: 2, 1
- Lipoic acid metabolism: 2, 1
- Taurine and hypotaurine metabolism: 2, 2
- Alanine, aspartate and glutamate metabolism: 2, 1
- archaetidylserine and archaetidylethanolamine biosynthesis: 2, 0
- nitrogen fixation II (flavodoxin): 2, 0
- Ascorbate and aldarate metabolism: 1, 3
- molybdenum cofactor biosynthesis: 1, 2
- Biosynthesis of ansamycins: 1, 1
- pyruvate fermentation to acetate and lactate I: 1, 4
- Metabolism of xenobiotics by cytochrome P450: 1, 1
- Retinol metabolism: 1, 1
- Nitrogen metabolism: 1, 2
- Vitamin B6 metabolism: 1, 1
- Terpenoid backbone biosynthesis: 1, 1
- superpathway of cytosolic glycolysis (plants), pyruvate dehydrogenase and TCA cycle: 1, 1
- Styrene degradation: 1, 1
- Tryptophan metabolism: 1, 1
- Aminobenzoate degradation: 1, 1
- Sphingolipid metabolism: 1, 1
- beta-Alanine metabolism: 1, 1
- unsaturated, even numbered fatty acid beta-oxidation: 1, 1
- N-Glycan biosynthesis: 1, 1
- Starch and sucrose metabolism: 1, 1
- Peptidoglycan biosynthesis: 1, 1
- glycerol degradation V: 1, 1
- superpathway of phospholipid biosynthesis I (bacteria): 1, 0
- L-lysine degradation XI (mammalian): 1, 0
- 4-aminophenol degradation: 1, 0
- nitrite-dependent anaerobic methane oxidation: 1, 0
- Bisphenol degradation: 1, 0
- hydrogen production I: 1, 0
- oxalate degradation I: 1, 0
- Valine, leucine and isoleucine biosynthesis: 1, 0
- formaldehyde assimilation I (serine pathway): 1, 0
- L-methionine biosynthesis IV (archaea): 1, 0
- iron reduction and absorption: 1, 0
- L-lysine degradation IX: 1, 0

Biomass reaction Biomass Reaction: 0.4 Protein biosynthesis + 0.15 RNA transcription + 0.05 DNA replication + 0.05 Lipid + 0.2 Cofactor Pool + 20 H2O + 20 ATP => Biomass + 20 ADP + 20 Phosphate